Murein Recycling in Pseudomonas putida KT2440
Subsystem of m9-EX_fer_e:2.91Context_Model (extrevaro/e-merlin), a genome-scale metabolic model of Pseudomonas putida KT2440. It holds 25 reactions and 11 genes.
The model file names no subsystems; reactions are grouped by the subsystem or pathway that their identifiers have in BiGG, VMH, KEGG or MetaCyc, so a group may be only a fragment of its pathway.

reaction | equation | compartment | EC | gene rule | PMID
Murein D,D-endopeptidase (murein3px4p) (periplasm) | H2O + Two disacharide linked murein units, tripeptide crosslinked tetrapeptide (A2pm->D-ala) (middle of chain) → Two linked disacharide tetrapeptide and tripeptide murein units (uncrosslinked, middle of chain) | periplasm | - | PP_2098 or PP_3794 | -
Murein lytic transglycosylase (murein4p3p) (periplasm) | Two linked disacharide tetrapeptide and tripeptide murein units (uncrosslinked, middle of chain) → N-Acetyl-D-glucosamine(anhydrous)N-Acetylmuramyl-tripeptide + N-Acetyl-D-glucosamine(anhydrous)N-Acetylmuramyl-tetrapeptide | periplasm | - | PP_2130 or PP_4805 or PP_4971 | -
N-Acetyl-D-glucosamine(anhydrous)N-Acetylmuramyl-tripeptide amidase (periplasm) | N-Acetyl-D-glucosamine(anhydrous)N-Acetylmuramyl-tripeptide + H2O → L-alanine-D-glutamate-meso-2,6-diaminoheptanedioate + N-Acetyl-D-glucosamine(anhydrous)N-Acetylmuramic acid | periplasm | - | PP_4897 | -
N-Acetyl-D-glucosamine(anhydrous)N-Acetylmuramyl-tetrapeptide amidase (periplasm) | N-Acetyl-D-glucosamine(anhydrous)N-Acetylmuramyl-tetrapeptide + H2O → L-alanine-D-glutamate-meso-2,6-diaminoheptanedioate-D-alanine + N-Acetyl-D-glucosamine(anhydrous)N-Acetylmuramic acid | periplasm | - | PP_4897 | -
Murein D,D-endopeptidase (murein5px4p) (periplasm) | H2O + Two disacharide linked murein units, pentapeptide crosslinked tetrapeptide (A2pm->D-ala) (middle of chain) → Two linked disacharide pentapeptide and tetrapeptide murein units (uncrosslinked, middle of chain) | periplasm | - | PP_2098 or PP_3794 | -
Murein D,D-endopeptidase (murein4px4px4p) (periplasm) | H2O + Three disacharide linked murein units (tetrapeptide crosslinked tetrapeptide (A2pm->D-ala) & tetrapeptide corsslinked tetrapeptide (A2pm->D-ala)) (middle of chain) → Three disacharide linked murein units (tetrapeptide crosslinked tetrapeptide (A2pm->D-ala), one uncrosslinked tetrapaptide) (middle of chain) | periplasm | - | PP_2098 or PP_3794 | -
Murein lytic transglycosylase (murein4px4p4p) (periplasm) | Three disacharide linked murein units (tetrapeptide crosslinked tetrapeptide (A2pm->D-ala), one uncrosslinked tetrapaptide) (middle of chain) → N-Acetyl-D-glucosamine(anhydrous)N-Acetylmuramyl-tetrapeptide + Two disacharide linked murein units, tetrapeptide corsslinked tetrapeptide (A2pm->D-ala) (middle of chain) | periplasm | - | PP_2130 or PP_4805 or PP_4971 | -
Murein D,D-endopeptidase (murein4px4p) (periplasm) | H2O + Two disacharide linked murein units, tetrapeptide corsslinked tetrapeptide (A2pm->D-ala) (middle of chain) → Two linked disacharide tetrapeptide murein units (uncrosslinked, middle of chain) | periplasm | - | PP_2098 or PP_3794 | -
Murein lytic transglycosylase (murein4p4p) (periplasm) | Two linked disacharide tetrapeptide murein units (uncrosslinked, middle of chain) → 2 N-Acetyl-D-glucosamine(anhydrous)N-Acetylmuramyl-tetrapeptide | periplasm | - | PP_2130 or PP_4805 or PP_4971 | -
Murein L,D-endopeptidase (murein3px3p) (periplasm) | H2O + Two disacharide linked murein units, tripeptide crosslinked tripeptide (A2pm->A2pm) (middle of chain) → Two linked disacharide tripeptide murein units (uncrosslinked, middle of chain) | periplasm | - | - | -
Murein lytic transglycosylase (murein3p3p) (periplasm) | Two linked disacharide tripeptide murein units (uncrosslinked, middle of chain) → 2 N-Acetyl-D-glucosamine(anhydrous)N-Acetylmuramyl-tripeptide | periplasm | - | PP_2130 or PP_4805 or PP_4971 | -
N-Acetyl-D-glucosamine(anhydrous)N-Acetylmuramyl-tetrapeptide amidase | N-Acetyl-D-glucosamine(anhydrous)N-Acetylmuramyl-tetrapeptide + H2O → L-alanine-D-glutamate-meso-2,6-diaminoheptanedioate-D-alanine + N-Acetyl-D-glucosamine(anhydrous)N-Acetylmuramic acid | cytosol | - | PP_0789 | -
UDP-N-acetylmuramate:L-alanyl-gamma-D-glutamyl-meso-diaminopimelate-D-alanine ligase | L-alanine-D-glutamate-meso-2,6-diaminoheptanedioate-D-alanine + ATP C10H12N5O13P3 + UDP-N-acetylmuramate → ADP C10H12N5O10P2 + H+ + Phosphate + UDP-N-acetylmuramoyl-L-alanyl-D-gamma-glutamyl-meso-2,6-diaminopimelate-D-alanine | cytosol | - | PP_0547 | -
UDP-N-acetylmuramoyl-L-alanyl-D-gamma-glutamyl-meso-2,6-diaminopimelate-D-alanine L,D-carboxypeptidase | H2O + UDP-N-acetylmuramoyl-L-alanyl-D-gamma-glutamyl-meso-2,6-diaminopimelate-D-alanine → D-Alanine + UDP-N-acetylmuramoyl-L-alanyl-D-gamma-glutamyl-meso-2,6-diaminopimelate | cytosol | - | PP_4799 | -
Tetrapeptide L,D-carboxypeptidase | L-alanine-D-glutamate-meso-2,6-diaminoheptanedioate-D-alanine + H2O → L-alanine-D-glutamate-meso-2,6-diaminoheptanedioate + D-Alanine | cytosol | - | PP_4799 | -
UDP-N-acetylmuramate:L-alanyl-gamma-D-glutamyl-meso-diaminopimelate ligase | L-alanine-D-glutamate-meso-2,6-diaminoheptanedioate + ATP C10H12N5O13P3 + UDP-N-acetylmuramate → ADP C10H12N5O10P2 + H+ + Phosphate + UDP-N-acetylmuramoyl-L-alanyl-D-gamma-glutamyl-meso-2,6-diaminopimelate | cytosol | - | PP_0547 | -
N-Acetyl-D-glucosamine(anhydrous)N-Acetylmuramyl beta -1,4-N-acetylglucosaminidase | N-Acetyl-D-glucosamine(anhydrous)N-Acetylmuramic acid + H2O → N-Acetyl-D-glucosamine + 1,6-anhydrous-N-Acetylmuramate | cytosol | - | PP_2145 | -
1,6-anhydrous-N-Acetylmuramate kinase | 1,6-anhydrous-N-Acetylmuramate + ATP C10H12N5O13P3 + H2O → N-acetylmuramate 6-phosphate + ADP C10H12N5O10P2 + H+ | cytosol | - | PP_0434 | -
N-Acetyl-D-glucosamine(anhydrous)N-Acetylmuramyl-tetrapeptide L,D-carboxypeptidase | N-Acetyl-D-glucosamine(anhydrous)N-Acetylmuramyl-tetrapeptide + H2O → D-Alanine + N-Acetyl-D-glucosamine(anhydrous)N-Acetylmuramyl-tripeptide | cytosol | - | PP_4799 | -
N-Acetyl-D-glucosamine(anhydrous)N-Acetylmuramyl-tripeptide amidase | N-Acetyl-D-glucosamine(anhydrous)N-Acetylmuramyl-tripeptide + H2O → L-alanine-D-glutamate-meso-2,6-diaminoheptanedioate + N-Acetyl-D-glucosamine(anhydrous)N-Acetylmuramic acid | cytosol | - | PP_0789 | -
N-Acetyl-D-glucosamine(anhydrous)N-Acetylmuramyl-tripeptide beta -1,4-N-acetylglucosaminidase | N-Acetyl-D-glucosamine(anhydrous)N-Acetylmuramyl-tripeptide + H2O → N-Acetyl-D-glucosamine + 1,6-anhydrous-N-Acetylmuramyl-tripeptide | cytosol | - | PP_2145 | -
Anhydrous-N-Acetylmuramyl-tripeptide amidase | 1,6-anhydrous-N-Acetylmuramyl-tripeptide + H2O → L-alanine-D-glutamate-meso-2,6-diaminoheptanedioate + 1,6-anhydrous-N-Acetylmuramate | cytosol | - | PP_0789 | -
N-Acetyl-D-glucosamine(anhydrous)N-Acetylmuramyl-tetrapeptide beta -1,4-N-acetylglucosaminidase | N-Acetyl-D-glucosamine(anhydrous)N-Acetylmuramyl-tetrapeptide + H2O → N-Acetyl-D-glucosamine + 1,6-anhydrous-N-Acetylmuramyl-tetrapeptide | cytosol | - | PP_2145 | -
Anhydrous-N-Acetylmuramyl-tetrapeptide amidase | 1,6-anhydrous-N-Acetylmuramyl-tetrapeptide + H2O → L-alanine-D-glutamate-meso-2,6-diaminoheptanedioate-D-alanine + 1,6-anhydrous-N-Acetylmuramate | cytosol | - | PP_0789 | -
Anhydrous-N-Acetylmuramyl-tetrapeptide L,D-carboxypeptidase | 1,6-anhydrous-N-Acetylmuramyl-tetrapeptide + H2O → D-Alanine + 1,6-anhydrous-N-Acetylmuramyl-tripeptide | cytosol | - | PP_4799 | -

Genes: PP_0789, PP_4799, PP_0434, PP_2098, PP_3794, PP_2130, PP_4805, PP_4971, PP_0547, PP_4897, PP_2145